Results_151006_Aerobic_0.25_iMM904_NADcorrected_1127_FTHFLm_Rintala_Aerobic_g_m_n_c (tlawrence3/Tasmanian-Devil): Citric Acid Cycle
Organism: Saccharomyces cerevisiae S288C
15 reactions and 23 genes.
The model file names no subsystems; reactions are grouped by the subsystem or pathway that their identifiers have in BiGG, VMH, KEGG or MetaCyc, so a group may be only a fragment of its pathway.

reaction | equation | compartment | EC | gene rule | PMID
Aconitate hydratase | Citrate <=> Isocitrate | cytosol | 4.2.1.3 | ACO1 | -
R_ICDHy | Isocitrate => 2_Oxoglutarate + CO2 | cytosol | - | IDP2 | -
Fumarase | Fumarate <=> L_Malate | cytosol | 4.2.1.2 | FUM1 | -
Malate dehydrogenase | L_Malate <=> Oxaloacetate | cytosol | 1.1.1.299, 1.1.1.37 | MDH2 | -
Succinate dehydrogenase | Succinate <=> Fumarate | mitochondrion | 1.3.5.1 | (SDH3 and SDH1 and SDH2 and SHH4) or (SDH4 and SDH1 and SDH2 and SHH3) or (SDH4 and SDH9 and SDH3 and SDH2) or (SDH4 and SDH3 and SDH1 and SDH2) | -
Fumarase  mitochondrial | Fumarate <=> L_Malate | mitochondrion | 4.2.1.2 | FUM1 | -
Malate dehydrogenase  mitochondrial | L_Malate <=> Oxaloacetate | mitochondrion | 1.1.1.299, 1.1.1.37 | MDH1 | -
Citrate synthase | Acetyl_CoA + Oxaloacetate => Citrate + Coenzyme_A | mitochondrion | 2.3.3.1, 2.3.3.16, 2.3.3.3 | CIT1 or CIT3 | -
Aconitate hydratase | Citrate <=> Isocitrate | mitochondrion | 4.2.1.3 | ACO1 or ACO2 | -
Isocitrate dehydrogenase  NAD | Isocitrate => 2_Oxoglutarate + CO2 | mitochondrion | 1.1.1.286, 1.1.1.41 | IDH1 and IDH2 | -
Oxoglutarate dehydrogenase  lipoamide | 2_Oxoglutarate + Lipoamide <=> CO2 + S_Succinyldihydrolipoamide | mitochondrion | 1.2.4.2 | KGD1 and KGD2 and LPD1 | -
Oxoglutarate dehydrogenase  dihydrolipoamide S succinyltransferase | Coenzyme_A + S_Succinyldihydrolipoamide => Dihydrolipoamide + Succinyl_CoA | mitochondrion | 2.3.1.61 | KGD1 and KGD2 and LPD1 | -
Succinate  CoA ligase  ADP forming | Coenzyme_A + Succinate <=> Succinyl_CoA | mitochondrion | 6.2.1.5 | LSC2 and LSC1 | -
Isocitrate dehydrogenase  NADP | Isocitrate => 2_Oxoglutarate + CO2 | mitochondrion | 1.1.1.42 | IDP1 | -
Succinate dehydrogenase  ubiquinone 6   mitochondrial | Ubiquinone_6 + Succinate <=> Fumarate + Ubiquinol_6 | mitochondrion | 1.3.5.1 | (SDH4 and SDH3 and SDH1 and SDH2) or (SDH3 and SDH1 and SDH2 and SHH4) or (SDH4 and SDH1 and SDH2 and SHH3) or (SDH4 and SDH9 and SDH3 and SDH2) | -

Genes: ACO1, ACO2, KGD1, KGD2, LPD1, CIT1, CIT3, FUM1, IDH1, IDH2, IDP2, IDP1, MDH2, MDH1, SDH3, SDH1, SDH2, SHH4, SDH4, SHH3, SDH9, LSC2, LSC1